One subsystem of AGORA 1.03 Listeria monocytogenes SLCC 7179, a genome-scale metabolic model of Listeria monocytogenes SLCC 7179: 35 reactions and 22 genes.

1. Cobinamide adenyltransferase, EC 2.5.1.17
   ATP + Cobinamide + H+ <-> Adenosyl cobinamide + triphosphate(5-)  (cytosol)
   Genes: 879090.7.peg.1134 or 879090.7.peg.1181

2. Adenosyl cobinamide kinase, EC 2.7.1.156
   Adenosyl cobinamide + ATP -> Adenosyl cobinamide phosphate + ADP + H+  (cytosol)
   Genes: 879090.7.peg.1117

3. Adenosyl cobinamide phosphate guanyltransferase, EC 2.7.7.62
   Adenosyl cobinamide phosphate + GTP + H+ -> Adenosine-GDP-cobinamide + Diphosphate  (cytosol)
   Genes: 879090.7.peg.1117

4. Adenosylcobalamin 5-phosphate synthase, EC 2.7.8.26
   Adenosine-GDP-cobinamide + N1-(alpha-D-ribosyl)-5,6-dimethylbenzimidazole -> Adenosylcobalamin + GMP + H+  (cytosol)
   Genes: 879090.7.peg.1118

5. cob(I)alamin adenosyltransferase, EC 2.5.1.17
   ATP + Cob(I)alamin + H+ <-> Adenosylcobalamin + triphosphate(5-)  (cytosol)
   Genes: 879090.7.peg.1134 or 879090.7.peg.1181

6. Adenosyl cobinamide kinase (GTP)
   Adenosyl cobinamide + GTP -> Adenosyl cobinamide phosphate + GDP + H+  (cytosol)
   Genes: 879090.7.peg.1117

7. NADH cobIIalamin oxidoreductase
   2 Cob(I)alamin + H+ + NAD+ <-> 2 Cob(II)alamin + NADH  (cytosol)
   Genes: 879090.7.peg.1112

8. Oxygen Independent coproporphyrinogen-III oxidase, EC 1.3.98.3, 1.3.99.22
   2 S-Adenosyl-L-methionine + Coproporphyrinogen III -> 2 CO2 + 2 5-Deoxyadenosine + 2 L-methionine + Protoporphyrinogen IX  (cytosol)

9. protoporphyrinogen oxidase (anaerobic), EC 1.3.3.4
   3 Fumarate + Protoporphyrinogen IX -> Protoporphyrin + 3 Succinate  (cytosol)

10. cob(I)yrinic acid a,c-diamide adenosyltransferase, EC 2.5.1.17
   ATP + Cob(I)yrinate a,c diamide + H+ -> Adenosyl cobyrinate diamide + triphosphate(5-)  (cytosol)
   Genes: 879090.7.peg.1134 or 879090.7.peg.1181

11. adenosylcobyric acid synthase (glutamine-hydrolysing), EC 6.3.5.10
   Adenosyl cobyrinate diamide + 4 ATP + 4 L-glutamine + 4 H2O -> adenosyl-cobyric acid + 4 ADP + 4 L-glutamate(1-) + 4 H+ + 4 phosphate  (cytosol)
   Genes: 879090.7.peg.1180

12. adenosylcobinamide-phosphate synthase, EC 6.3.1.10
   adenosyl-cobyric acid + 1-Aminopropan-2-ol + ATP -> Adenosyl cobinamide + ADP + H+ + phosphate  (cytosol)
   Genes: 879090.7.peg.1163

13. adenosylcobinamide-phosphate synthase, EC 6.3.1.10
   adenosyl-cobyric acid + D-1-Aminopropan-2-ol O-phosphate + ATP -> Adenosyl cobinamide phosphate + ADP + H+ + phosphate  (cytosol)
   Genes: 879090.7.peg.1163

14. L threonine kinase, EC 2.7.1.177
   ATP + L-threonine -> ADP + H+ + L-Threonine O-3-phosphate  (cytosol)
   Genes: 879090.7.peg.1140

15. threonine-phosphate decarboxylase
   H+ + L-Threonine O-3-phosphate -> D-1-Aminopropan-2-ol O-phosphate + CO2  (cytosol)
   Genes: 879090.7.peg.1139

16. precorrin-3B C17-methyltransferase, EC 2.1.1.131
   S-Adenosyl-L-methionine + Precorrin 3B -> S-Adenosyl-L-homocysteine + 3 H+ + Precorrin 4  (cytosol)
   Genes: 879090.7.peg.1170

17. precorrin-4 C11-methyltransferase, EC 2.1.1.133
   S-Adenosyl-L-methionine + Precorrin 4 -> S-Adenosyl-L-homocysteine + H+ + Precorrin 5  (cytosol)
   Genes: 879090.7.peg.1168

18. precorrin-6A reductase, EC 1.3.1.54
   H+ + NADPH + Precorrin 6A -> NADP+ + Precorrin 6B  (cytosol)
   Genes: 879090.7.peg.1171

19. precorrin-6Y C5,15-methyltransferase (decarboxylating), EC 2.1.1.132
   2 S-Adenosyl-L-methionine + Precorrin 6B -> 2 S-Adenosyl-L-homocysteine + CO2 + 2 H+ + Precorrin 8  (cytosol)
   Genes: 879090.7.peg.1166 or 879090.7.peg.1167

20. precorrin-8X methylmutase, EC 5.4.99.61
   H+ + Precorrin 8 -> Hydrogenobyrinate  (cytosol)
   Genes: 879090.7.peg.1164

21. Hydrogenobyrinate  <=> Hydrogenobyrinate a,c diamide
   2 ATP + 2 L-glutamine + H2O + Hydrogenobyrinate -> 2 ADP + 2 L-glutamate(1-) + H+ + Hydrogenobyrinate a,c diamide + Diphosphate  (cytosol)
   Genes: 879090.7.peg.1162

22. alpha-ribazole 5-phosphate phosphatase, EC 3.1.3.73
   N1-(5-Phospho-alpha-D-ribosyl)-5,6-dimethylbenzimidazole + H2O -> phosphate + N1-(alpha-D-ribosyl)-5,6-dimethylbenzimidazole  (cytosol)
   Genes: 879090.7.peg.1119

23. uroporphyrinogen methyltransferase, EC 2.1.1.107
   2 S-Adenosyl-L-methionine + Uroporphyrinogen III -> 2 S-Adenosyl-L-homocysteine + dihydrosirohydrochlorin + H+  (cytosol)
   Genes: 879090.7.peg.1172

24. precorrin-2 C20-methyltransferase, EC 2.1.1.130
   S-Adenosyl-L-methionine + dihydrosirohydrochlorin -> S-Adenosyl-L-homocysteine + H+ + Precorrin 3 A  (cytosol)
   Genes: 879090.7.peg.1174

25. sirohydrochlorin dehydrogenase (NAD), EC 1.3.1.76
   dihydrosirohydrochlorin + NAD+ -> H+ + NADH + sirohydrochlorin  (cytosol)
   Genes: 879090.7.peg.1172 or 879090.7.peg.1111

26. sirohydrochlorin cobaltochelatase, irreversible
   Co2+ + sirohydrochlorin -> cobalt-precorrin 2 + H+  (cytosol)
   Genes: 879090.7.peg.1173

27. precorrin-2 C20-methyltransferase, EC 2.1.1.151
   S-Adenosyl-L-methionine + cobalt-precorrin 2 -> S-Adenosyl-L-homocysteine + cobalt-precorrin 3 + H+  (cytosol)
   Genes: 879090.7.peg.1174

28. precorrin-3B C17-methyltransferase, EC 2.1.1.131
   S-Adenosyl-L-methionine + cobalt-precorrin 3 -> S-Adenosyl-L-homocysteine + cobalt-precorrin 4  (cytosol)
   Genes: 879090.7.peg.1170

29. precorrin-4 C11-methyltransferase, EC 2.1.1.133
   S-Adenosyl-L-methionine + cobalt-precorrin 4 -> S-Adenosyl-L-homocysteine + cobalt-precorrin 5 + H+  (cytosol)
   Genes: 879090.7.peg.1168

30. precorrin-5 C1-methyltransferase, EC 2.1.1.-
   S-Adenosyl-L-methionine + cobalt-precorrin 5 + H2O -> acetaldehyde + S-Adenosyl-L-homocysteine + cobalt-precorrin 6 + H+  (cytosol)
   Genes: 879090.7.peg.1169

31. precorrin-6A reductase, EC 1.3.1.54
   cobalt-precorrin 6 + H+ + NADPH -> cobalt-dihydro-precorrin 6 + NADP+  (cytosol)
   Genes: 879090.7.peg.1171

32. precorrin-6Y C5,15-methyltransferase (decarboxylating), EC 2.1.1.132
   2 S-Adenosyl-L-methionine + cobalt-dihydro-precorrin 6 -> 2 S-Adenosyl-L-homocysteine + CO2 + cobalt-precorrin 8 + H+  (cytosol)
   Genes: 879090.7.peg.1167

33. precorrin-8X methylmutase, EC 5.4.99.60
   cobalt-precorrin 8 <-> Cobyrinate  (cytosol)
   Genes: 879090.7.peg.1164

34. Cob(II)yrinate a,c-diamide synthase (glutamine-hydrolysing)
   2 ATP + Cobyrinate + 2 L-glutamine + H2O -> 2 ADP + Cob(II)yrinate a,c diamide + 2 L-glutamate(1-) + H+ + Diphosphate  (cytosol)
   Genes: 879090.7.peg.1162

35. sirohydrochlorin ferrochelatase, EC 4.99.1.4
   Fe2+ + sirohydrochlorin -> 3 H+ + Siroheme  (cytosol)

Genes: 879090.7.peg.1117, 879090.7.peg.1163, 879090.7.peg.1180, 879090.7.peg.1118, 879090.7.peg.1134, 879090.7.peg.1181, 879090.7.peg.1112, 879090.7.peg.1174, 879090.7.peg.1170, 879090.7.peg.1168, 879090.7.peg.1169, 879090.7.peg.1167, 879090.7.peg.1171, 879090.7.peg.1164, 879090.7.peg.1162, 879090.7.peg.1140, 879090.7.peg.1166, 879090.7.peg.1119, 879090.7.peg.1173, 879090.7.peg.1172, 879090.7.peg.1111, 879090.7.peg.1139

Subsystem: Vitamin B12 metabolism